One subsystem of blankName (bioengtaltech/eciYali5-GEM), a genome-scale metabolic model of Yarrowia lipolytica CLIB122: 103 reactions and 28 genes.

1. thioredoxin reductase (NADPH)
   NADPH [mitochondrion] + H+_p+1 [mitochondrion] + TRX1-disulphide [mitochondrion] + 0.17968 prot_Q6C4U8 [cytoplasm] + 0.285652 prot_Q6C7L4 [cytoplasm] → NADP(+) [mitochondrion] + TRX1 [mitochondrion]
   Genes: YALI0E23540g and YALI0D27126g

2. thioredoxin reductase (NADPH)
   NADPH [mitochondrion] + H+_p+1 [mitochondrion] + TRX1-disulphide [mitochondrion] + 0.00349877 prot_Q6C399 [cytoplasm] + 0.015834 prot_Q6C5H4 [cytoplasm] → NADP(+) [mitochondrion] + TRX1 [mitochondrion]
   Genes: YALI0E18029g and YALI0F01496g

3. UMP kinase (reversible)
   UDP + ADP + 3.7102 prot_Q6C2B0 → ATP + UMP  (cytoplasm)
   Genes: YALI0F09339g

4. UMP kinase
   ATP + UMP + 0.0304595 prot_Q6C2B0 → UDP + ADP  (cytoplasm)
   Genes: YALI0F09339g

5. 5'-nucleotidase (UMP)
   UMP + H2O + 0.476296 prot_Q6C090 → uridine + phosphate  (cytoplasm)
   Genes: YALI0F26785g

6. uridine kinase (ATP:uridine)
   ATP + uridine + 71.6015 prot_Q6C3Z7 → H+_p+1 + ADP + UMP  (cytoplasm)
   Genes: YALI0E31009g

7. thioredoxin reductase (NADPH)
   H+_p+1 + NADPH + TRX1-disulphide + 0.0945612 prot_Q6C399 + 0.285652 prot_Q6C7L4 → NADP(+) + TRX1  (cytoplasm)
   Genes: YALI0D27126g and YALI0F01496g

8. ribonucleoside-triphosphate reductase (CTP)
   CTP + TRX1 + 0.226996 prot_Q6C399 → H2O + dCTP + TRX1-disulphide  (cytoplasm)
   Genes: YALI0F01496g

9. dCTP deaminase
   H+_p+1 + H2O + dCTP + 0.00687183 prot_Q6CAZ2 → ammonium + dUTP  (cytoplasm)
   Genes: YALI0C23210g

10. dUTP diphosphatase
   H2O + dUTP + 0.48776 prot_Q6C141 → H+_p+1 + diphosphate + dUMP  (cytoplasm)
   Genes: YALI0F19448g

11. cytidine deaminase
   H+_p+1 + cytidine + H2O + 0.959201 prot_Q6C8T8 → uridine + ammonium  (cytoplasm)
   Genes: YALI0D17072g

12. uridine kinase (GTP:uridine)
   uridine + GTP + 71.6015 prot_Q6C3Z7 → H+_p+1 + UMP + GDP  (cytoplasm)
   Genes: YALI0E31009g

13. cytosine deaminase
   H+_p+1 + H2O + cytosine + 0.0264722 prot_Q6C0Q9 → ammonium + uracil  (cytoplasm)
   Genes: YALI0F22517g

14. uracil phosphoribosyltransferase
   PRPP + uracil + 1.09586 prot_Q6BZS4 → UMP + diphosphate  (cytoplasm)
   Genes: YALI0F31273g

15. UTP:uridine 5'-phosphotransferase (reversible)
   H+_p+1 + UDP + UMP + 81.6874 prot_Q6C3Z7 → uridine + UTP  (cytoplasm)
   Genes: YALI0E31009g

16. UTP:uridine 5'-phosphotransferase
   uridine + UTP + 71.6015 prot_Q6C3Z7 → H+_p+1 + UDP + UMP  (cytoplasm)
   Genes: YALI0E31009g

17. dCMP deaminase
   H+_p+1 + H2O + dCMP + 0.00687183 prot_Q6CAZ2 → ammonium + dUMP  (cytoplasm)
   Genes: YALI0C23210g

18. thymidylate synthase
   5,10-methylenetetrahydrofolate + dUMP + 0.195075 prot_Q6CCB3 → dihydrofolic acid + dTMP  (cytoplasm)
   Genes: YALI0C10901g

19. 5'-nucleotidase (dTMP)
   H2O + dTMP + 0.615051 prot_Q6C090 → phosphate + thymidine  (cytoplasm)
   Genes: YALI0F26785g

20. thymidine phosphorylase
   phosphate + thymidine + 0.0779856 prot_Q6BZX6 → 2-deoxy-D-ribofuranose 1-phosphate + thymine  (cytoplasm)
   Genes: YALI0F30129g

21. thymidine phosphorylase (reversible)
   2-deoxy-D-ribofuranose 1-phosphate + thymine + 2.31606 prot_Q6BZX6 → phosphate + thymidine  (cytoplasm)
   Genes: YALI0F30129g

22. deoxyuridine phosphorylase (reversible)
   uracil + 2-deoxy-D-ribofuranose 1-phosphate + 2.31606 prot_Q6BZX6 → phosphate + 2'-deoxyuridine  (cytoplasm)
   Genes: YALI0F30129g

23. deoxyuridine phosphorylase
   phosphate + 2'-deoxyuridine + 0.0779856 prot_Q6BZX6 → uracil + 2-deoxy-D-ribofuranose 1-phosphate  (cytoplasm)
   Genes: YALI0F30129g

24. dTMP kinase
   ATP + dTMP + 0.0989885 prot_Q6CC22 → ADP + dTDP  (cytoplasm)
   Genes: YALI0C13354g

25. dTMP kinase (reversible)
   ADP + dTDP + 0.0782301 prot_Q6CC22 → ATP + dTMP  (cytoplasm)
   Genes: YALI0C13354g

26. nucleoside diphosphate kinase
   ATP + dTDP + 0.201669 prot_Q6C2B5 → ADP + dTTP  (cytoplasm)
   Genes: YALI0F09229g

27. nucleoside diphosphate kinase (reversible)
   ADP + dTTP + 0.33692 prot_Q6C2B5 → ATP + dTDP  (cytoplasm)
   Genes: YALI0F09229g

28. dTDP phosphohydrolase
   H2O + dTDP + 133.318 prot_Q6CBD9 → H+_p+1 + phosphate + dTMP  (cytoplasm)
   Genes: YALI0C19712g

29. deoxycytidine deaminase
   H+_p+1 + H2O + deoxycytidine + 14.9826 prot_Q6C8T8 → ammonium + 2'-deoxyuridine  (cytoplasm)
   Genes: YALI0D17072g

30. dihydroorotase (reversible)
   H+_p+1 + N-carbamoyl-L-aspartate + 0.120032 prot_Q6C0P7 → H2O + (S)-dihydroorotate  (cytoplasm)
   Genes: YALI0F22781g

31. dihydroorotase
   H2O + (S)-dihydroorotate + 0.0991311 prot_Q6C0P7 → H+_p+1 + N-carbamoyl-L-aspartate  (cytoplasm)
   Genes: YALI0F22781g

32. orotidine-5'-phosphate decarboxylase
   H+_p+1 + orotidine 5'-(dihydrogen phosphate) + 0.780944 prot_standard → UMP + CO2  (cytoplasm)

33. ITP:uridine 5'-phosphotransferase (reversible)
   H+_p+1 + UMP + IDP + 72.4517 prot_Q6C3Z7 → uridine + ITP  (cytoplasm)
   Genes: YALI0E31009g

34. ITP:uridine 5'-phosphotransferase
   uridine + ITP + 71.6015 prot_Q6C3Z7 → H+_p+1 + UMP + IDP  (cytoplasm)
   Genes: YALI0E31009g

35. ATP:cytidine 5'-phosphotransferase (reversible)
   H+_p+1 + ADP + CMP + 60.8581 prot_Q6C3Z7 → ATP + cytidine  (cytoplasm)
   Genes: YALI0E31009g

36. cytidine kinase (GTP)
   cytidine + GTP + 4.38559 prot_Q6C3Z7 → H+_p+1 + GDP + CMP  (cytoplasm)
   Genes: YALI0E31009g

37. UTP:cytidine 5'-phosphotransferase (reversible)
   H+_p+1 + UDP + CMP + 60.8581 prot_Q6C3Z7 → cytidine + UTP  (cytoplasm)
   Genes: YALI0E31009g

38. ATP:cytidine 5'-phosphotransferase
   ATP + cytidine + 4.38559 prot_Q6C3Z7 → H+_p+1 + ADP + CMP  (cytoplasm)
   Genes: YALI0E31009g

39. ITP:cytidine 5'-phosphotransferase (reversible)
   H+_p+1 + IDP + CMP + 60.8581 prot_Q6C3Z7 → cytidine + ITP  (cytoplasm)
   Genes: YALI0E31009g

40. UTP:cytidine 5'-phosphotransferase
   cytidine + UTP + 4.38559 prot_Q6C3Z7 → H+_p+1 + UDP + CMP  (cytoplasm)
   Genes: YALI0E31009g

41. dATP:cytidine 5'-phosphotransferase (reversible)
   H+_p+1 + dADP + CMP + 60.8581 prot_Q6C3Z7 → cytidine + dATP  (cytoplasm)
   Genes: YALI0E31009g

42. ITP:cytidine 5'-phosphotransferase
   cytidine + ITP + 4.38559 prot_Q6C3Z7 → H+_p+1 + IDP + CMP  (cytoplasm)
   Genes: YALI0E31009g

43. dATP:uridine 5'-phosphotransferase (reversible)
   H+_p+1 + UMP + dADP + 81.6874 prot_Q6C3Z7 → uridine + dATP  (cytoplasm)
   Genes: YALI0E31009g

44. dATP:uridine 5'-phosphotransferase
   uridine + dATP + 71.6015 prot_Q6C3Z7 → H+_p+1 + UMP + dADP  (cytoplasm)
   Genes: YALI0E31009g

45. dGTP:uridine 5'-phosphotransferase (reversible)
   H+_p+1 + UMP + dGDP + 81.6874 prot_Q6C3Z7 → uridine + dGTP  (cytoplasm)
   Genes: YALI0E31009g

46. dGTP:uridine 5'-phosphotransferase
   uridine + dGTP + 71.6015 prot_Q6C3Z7 → H+_p+1 + UMP + dGDP  (cytoplasm)
   Genes: YALI0E31009g

47. dGTP:cytidine 5'-phosphotransferase (reversible)
   H+_p+1 + dGDP + CMP + 60.8581 prot_Q6C3Z7 → cytidine + dGTP  (cytoplasm)
   Genes: YALI0E31009g

48. dATP:cytidine 5'-phosphotransferase
   cytidine + dATP + 4.38559 prot_Q6C3Z7 → H+_p+1 + dADP + CMP  (cytoplasm)
   Genes: YALI0E31009g

49. dTTP:cytidine 5'-phosphotransferase (reversible)
   H+_p+1 + dTDP + CMP + 60.8581 prot_Q6C3Z7 → cytidine + dTTP  (cytoplasm)
   Genes: YALI0E31009g

50. dGTP:cytidine 5'-phosphotransferase
   cytidine + dGTP + 4.38559 prot_Q6C3Z7 → H+_p+1 + dGDP + CMP  (cytoplasm)
   Genes: YALI0E31009g

51. dTTP:uridine 5'-phosphotransferase (reversible)
   H+_p+1 + UMP + dTDP + 81.6874 prot_Q6C3Z7 → uridine + dTTP  (cytoplasm)
   Genes: YALI0E31009g

52. dTTP:uridine 5'-phosphotransferase
   uridine + dTTP + 71.6015 prot_Q6C3Z7 → H+_p+1 + UMP + dTDP  (cytoplasm)
   Genes: YALI0E31009g

53. dCTP:uridine 5'-phosphotransferase (reversible)
   H+_p+1 + UMP + dCDP + 81.6874 prot_Q6C3Z7 → uridine + dCTP  (cytoplasm)
   Genes: YALI0E31009g

54. dCTP:uridine 5'-phosphotransferase
   uridine + dCTP + 71.6015 prot_Q6C3Z7 → H+_p+1 + UMP + dCDP  (cytoplasm)
   Genes: YALI0E31009g

55. dUTP:uridine 5'-phosphotransferase (reversible)
   H+_p+1 + UMP + dUDP + 81.6874 prot_Q6C3Z7 → uridine + dUTP  (cytoplasm)
   Genes: YALI0E31009g

56. dUTP:uridine 5'-phosphotransferase
   uridine + dUTP + 71.6015 prot_Q6C3Z7 → H+_p+1 + UMP + dUDP  (cytoplasm)
   Genes: YALI0E31009g

57. dCTP:cytidine 5'-phosphotransferase (reversible)
   H+_p+1 + dCDP + CMP + 60.8581 prot_Q6C3Z7 → cytidine + dCTP  (cytoplasm)
   Genes: YALI0E31009g

58. dTTP:cytidine 5'-phosphotransferase
   cytidine + dTTP + 4.38559 prot_Q6C3Z7 → H+_p+1 + dTDP + CMP  (cytoplasm)
   Genes: YALI0E31009g

59. dUTP:cytidine 5'-phosphotransferase (reversible)
   H+_p+1 + dUDP + CMP + 60.8581 prot_Q6C3Z7 → cytidine + dUTP  (cytoplasm)
   Genes: YALI0E31009g

60. dCTP:cytidine 5'-phosphotransferase
   cytidine + dCTP + 4.38559 prot_Q6C3Z7 → H+_p+1 + dCDP + CMP  (cytoplasm)
   Genes: YALI0E31009g

61. cytidylate kinase (dCMP) (reversible)
   ADP + dCDP + 3.7551 prot_Q6C2B0 → ATP + dCMP  (cytoplasm)
   Genes: YALI0F09339g

62. 5'-nucleotidase (dCMP)
   H2O + dCMP + 0.399163 prot_Q6C090 → phosphate + deoxycytidine  (cytoplasm)
   Genes: YALI0F26785g

63. cytidylate kinase (dCMP)
   ATP + dCMP + 0.0905441 prot_Q6C2B0 → ADP + dCDP  (cytoplasm)
   Genes: YALI0F09339g

64. nucleoside diphosphate kinase
   ATP + dCDP + 0.00228644 prot_Q6C2B5 → ADP + dCTP  (cytoplasm)
   Genes: YALI0F09229g

65. nucleoside diphosphate kinase (reversible)
   ADP + dCTP + 0.222974 prot_Q6C2B5 → ATP + dCDP  (cytoplasm)
   Genes: YALI0F09229g

66. dUTP:cytidine 5'-phosphotransferase
   cytidine + dUTP + 4.38559 prot_Q6C3Z7 → H+_p+1 + dUDP + CMP  (cytoplasm)
   Genes: YALI0E31009g

67. uridylate kinase (dUMP) (reversible)
   ADP + dUDP + 3.98176 prot_Q6C2B0 → ATP + dUMP  (cytoplasm)
   Genes: YALI0F09339g

68. uridylate kinase (dUMP)
   ATP + dUMP + 1.13961 prot_Q6C2B0 → ADP + dUDP  (cytoplasm)
   Genes: YALI0F09339g

69. nucleoside diphosphate kinase
   ATP + dUDP + 0.00228644 prot_Q6C2B5 → ADP + dUTP  (cytoplasm)
   Genes: YALI0F09229g

70. nucleoside diphosphate kinase (reversible)
   ADP + dUTP + 0.8862 prot_Q6C2B5 → ATP + dUDP  (cytoplasm)
   Genes: YALI0F09229g

71. dCMP deaminase (reversible)
   ammonium + dUMP + 0.00687183 prot_Q6CAZ2 → H+_p+1 + H2O + dCMP  (cytoplasm)
   Genes: YALI0C23210g

72. dTTP nucleotidohydrolase
   H2O + dTTP + 0.00685127 prot_Q6CBD9 → H+_p+1 + phosphate + dTDP  (cytoplasm)
   Genes: YALI0C19712g

73. CTP synthase (glutamine)
   L-glutamine + ATP + H2O + UTP + 0.878904 prot_Q6CFN6 → 2 H+_p+1 + ADP + phosphate + CTP + L-glutamate  (cytoplasm)
   Genes: YALI0B05368g

74. nucleoside diphosphate kinase (reversible)
   ADP + CTP + 0.0208176 prot_Q6C2B5 → ATP + CDP  (cytoplasm)
   Genes: YALI0F09229g

75. cytidylate kinase (CMP) (reversible)
   ADP + CDP + 3.64252 prot_Q6C2B0 → ATP + CMP  (cytoplasm)
   Genes: YALI0F09339g

76. nucleoside diphosphatase
   H2O + CDP + 154.602 prot_Q6CBD9 → H+_p+1 + phosphate + CMP  (cytoplasm)
   Genes: YALI0C19712g

77. nucleoside diphosphate kinase
   ATP + CDP + 0.00228644 prot_Q6C2B5 → ADP + CTP  (cytoplasm)
   Genes: YALI0F09229g

78. nucleoside triphosphatase
   H2O + CTP + 202.333 prot_Q6CBD9 → H+_p+1 + phosphate + CDP  (cytoplasm)
   Genes: YALI0C19712g

79. ribonucleotide reductase
   CDP + TRX1 + 0.416845 prot_Q6CAF2 → H2O + TRX1-disulphide + dCDP  (cytoplasm)
   Genes: YALI0D03333g

80. ribonucleotide reductase
   CDP + TRX1 + 0.213388 prot_Q6BZQ3 → H2O + TRX1-disulphide + dCDP  (cytoplasm)
   Genes: YALI0F31735g

81. ribonucleotide reductase
   CDP + TRX1 + 0.994078 prot_Q6CFU6 → H2O + TRX1-disulphide + dCDP  (cytoplasm)
   Genes: YALI0B03630g

82. CTP synthase (NH3)
   ATP + ammonium + UTP + 1.2598 prot_Q6CFN6 → 2 H+_p+1 + ADP + phosphate + CTP  (cytoplasm)
   Genes: YALI0B05368g

83. nucleoside triphosphatase
   H2O + UTP + 0.188244 prot_Q6CBD9 → H+_p+1 + UDP + phosphate  (cytoplasm)
   Genes: YALI0C19712g

84. nucleoside-diphosphate kinase (ATP:UDP) (reversible)
   ADP + UTP + 0.432095 prot_Q6C2B5 → UDP + ATP  (cytoplasm)
   Genes: YALI0F09229g

85. ribonucleoside-triphosphate reductase (UTP)
   UTP + TRX1 + 0.343533 prot_Q6C399 → H2O + dUTP + TRX1-disulphide  (cytoplasm)
   Genes: YALI0F01496g

86. Uridine triphosphate pyrophosphohydrolase
   H2O + UTP + 0.0598918 prot_Q6CDL9 → H+_p+1 + UMP + diphosphate  (cytoplasm)
   Genes: YALI0B22924g

87. dihydoorotic acid dehydrogenase
   fumarate + (S)-dihydroorotate + 0.158995 prot_Q6C8K4 → orotate + succinate  (cytoplasm)
   Genes: YALI0D18920g

88. orotate phosphoribosyltransferase (reversible)
   PRPP + orotate + 0.609105 prot_P41923 → diphosphate + orotidine 5'-(dihydrogen phosphate)  (cytoplasm)
   Genes: YALI0F21527g

89. orotate phosphoribosyltransferase
   diphosphate + orotidine 5'-(dihydrogen phosphate) + 4.67676 prot_P41923 → PRPP + orotate  (cytoplasm)
   Genes: YALI0F21527g

90. ribonucleotide reductase
   UDP + TRX1 + 0.338031 prot_Q6BZQ3 → H2O + TRX1-disulphide + dUDP  (cytoplasm)
   Genes: YALI0F31735g

91. ribonucleotide reductase
   UDP + TRX1 + 0.254981 prot_Q6C399 + 1.03839 prot_Q6CFU6 → H2O + TRX1-disulphide + dUDP  (cytoplasm)
   Genes: YALI0B03630g and YALI0F01496g

92. cytidylate kinase (CMP)
   ATP + CMP + 0.0161213 prot_Q6C2B0 → ADP + CDP  (cytoplasm)
   Genes: YALI0F09339g

93. carbamoyl-phosphate synthase (glutamine-hydrolysing)
   L-glutamine + 2 ATP + bicarbonate + H2O + 3.6958 prot_Q6CAV8 → 2 H+_p+1 + 2 ADP + carbamoyl phosphate + phosphate + L-glutamate  (cytoplasm)
   Genes: YALI0C23969g

94. aspartate carbamoyltransferase
   L-aspartate + carbamoyl phosphate + 7.20012 prot_Q6CAV8 → H+_p+1 + N-carbamoyl-L-aspartate + phosphate  (cytoplasm)
   Genes: YALI0C23969g

95. aspartate carbamoyltransferase
   L-aspartate + carbamoyl phosphate + 0.504738 prot_Q6C9Y4 → H+_p+1 + N-carbamoyl-L-aspartate + phosphate  (cytoplasm)
   Genes: YALI0D07370g

96. aspartate carbamoyltransferase
   L-aspartate + carbamoyl phosphate + 0.159822 prot_Q6C6H5 → H+_p+1 + N-carbamoyl-L-aspartate + phosphate  (cytoplasm)
   Genes: YALI0E09493g

97. carbamoyl-phosphate synthase (glutamine-hydrolysing)
   L-glutamine + 2 ATP + bicarbonate + H2O + 0.294996 prot_Q6C9Y4 → 2 H+_p+1 + 2 ADP + carbamoyl phosphate + phosphate + L-glutamate  (cytoplasm)
   Genes: YALI0D07370g

98. carbamoyl-phosphate synthase (glutamine-hydrolysing)
   L-glutamine + 2 ATP + bicarbonate + H2O + 6.6251 prot_Q6C6H5 → 2 H+_p+1 + 2 ADP + carbamoyl phosphate + phosphate + L-glutamate  (cytoplasm)
   Genes: YALI0E09493g

99. 5'-nucleotidase (CMP)
   H2O + CMP + 0.349138 prot_Q6C090 → cytidine + phosphate  (cytoplasm)
   Genes: YALI0F26785g

100. nucleoside diphosphatase
   UDP + H2O + 0.240599 prot_Q6CBD9 → H+_p+1 + UMP + phosphate  (cytoplasm)
   Genes: YALI0C19712g

101. nucleoside-diphosphate kinase (ATP:UDP)
   UDP + ATP + 0.00228644 prot_Q6C2B5 → ADP + UTP  (cytoplasm)
   Genes: YALI0F09229g

102. ribonucleotide reductase
   UDP [nucleus] + TRX1 [nucleus] + 0.338031 prot_Q6BZQ3 [cytoplasm] → dUDP [nucleus] + H2O [cytoplasm] + TRX1-disulphide [nucleus]
   Genes: YALI0F31735g

103. ribonucleotide reductase
   UDP [nucleus] + TRX1 [nucleus] + 0.254981 prot_Q6C399 [cytoplasm] + 1.03839 prot_Q6CFU6 [cytoplasm] → dUDP [nucleus] + H2O [cytoplasm] + TRX1-disulphide [nucleus]
   Genes: YALI0B03630g and YALI0F01496g

Genes: YALI0D27126g, YALI0F01496g, YALI0E23540g, YALI0E18029g, YALI0F30129g, YALI0C10901g, YALI0F09339g, YALI0F31273g, YALI0E31009g, YALI0F26785g, YALI0C23969g, YALI0D07370g, YALI0E09493g, YALI0B05368g, YALI0D17072g, YALI0F22517g, YALI0C23210g, YALI0F22781g, YALI0C13354g, YALI0F19448g, YALI0D18920g, YALI0C19712g, YALI0F09229g, YALI0F21527g, YALI0D03333g, YALI0F31735g, YALI0B03630g, YALI0B22924g

Subsystem: Pyrimidine metabolism